# Secondary bile acid biosynthesis - Helicobacter pylori HUP-B14
KEGG pathway hcn00121
Organism: Helicobacter pylori HUP-B14 (Prokaryotes > Bacteria > Campylobacterota > Helicobacter)
Genes are placed on KEGG's reference pathway by orthology. The organism may not use every step.
Class: Metabolism > Lipid metabolism

[Genes]
HPB14_02110: 7-alpha-hydroxysteroid dehydrogenase [K00076; EC 1.1.1.159]
